Estrogen metabolism in Homo sapiens (part 2 of 4)
Subsystem of ecModel (SysBioChalmers/EnzymeConstrained_humanModels), a genome-scale metabolic model of Homo sapiens. It holds 780 reactions and 30 genes.

- 2.0276e-07 prot_Q9Y2Q3 [extracellular] + pmet_HMR_2106 [cytosol] -> 2-hydroxy-17beta-estradiol-4-S-glutathione [cytosol]. (No12), encoded by GSTK1.
- 2.0276e-07 prot_P28161 [extracellular] + pmet_HMR_2106 [cytosol] -> 2-hydroxy-17beta-estradiol-4-S-glutathione [cytosol]. (No13), encoded by GSTM2.
- 2.8935e-08 prot_P09211 [extracellular] + pmet_HMR_2095_REV [cytosol] -> 17beta-estradiol-3,4-quinone [cytosol] + GSH [cytosol]. (reversible) (No2), encoded by GSTP1.
- 2.8935e-08 prot_Q99735 [extracellular] + pmet_HMR_2095_REV [cytosol] -> 17beta-estradiol-3,4-quinone [cytosol] + GSH [cytosol]. (reversible) (No3), encoded by MGST2.
- 2.8935e-08 prot_O43708 [extracellular] + pmet_HMR_2095_REV [cytosol] -> 17beta-estradiol-3,4-quinone [cytosol] + GSH [cytosol]. (reversible) (No4), encoded by GSTZ1.
- 2.8935e-08 prot_P0CG30 [extracellular] + pmet_HMR_2095_REV [cytosol] -> 17beta-estradiol-3,4-quinone [cytosol] + GSH [cytosol]. (reversible) (No5), encoded by GSTT2B.
- 2.8935e-08 prot_P09488 [extracellular] + pmet_HMR_2095_REV [cytosol] -> 17beta-estradiol-3,4-quinone [cytosol] + GSH [cytosol]. (reversible) (No6), encoded by GSTM1.
- 2.8935e-08 prot_P21266 [extracellular] + pmet_HMR_2095_REV [cytosol] -> 17beta-estradiol-3,4-quinone [cytosol] + GSH [cytosol]. (reversible) (No7), encoded by GSTM3.
- 2.8935e-08 prot_O14880 [extracellular] + pmet_HMR_2095_REV [cytosol] -> 17beta-estradiol-3,4-quinone [cytosol] + GSH [cytosol]. (reversible) (No8), encoded by MGST3.
- 2.8935e-08 prot_P78417 [extracellular] + pmet_HMR_2095_REV [cytosol] -> 17beta-estradiol-3,4-quinone [cytosol] + GSH [cytosol]. (reversible) (No9), encoded by GSTO1.
- 2.8935e-08 prot_Q03013 [extracellular] + pmet_HMR_2095_REV [cytosol] -> 17beta-estradiol-3,4-quinone [cytosol] + GSH [cytosol]. (reversible) (No10), encoded by GSTM4.
- 2.8935e-08 prot_O15217 [extracellular] + pmet_HMR_2095_REV [cytosol] -> 17beta-estradiol-3,4-quinone [cytosol] + GSH [cytosol]. (reversible) (No11), encoded by GSTA4.
- 2.8935e-08 prot_Q9Y2Q3 [extracellular] + pmet_HMR_2095_REV [cytosol] -> 17beta-estradiol-3,4-quinone [cytosol] + GSH [cytosol]. (reversible) (No12), encoded by GSTK1.
- 2.8935e-08 prot_P28161 [extracellular] + pmet_HMR_2095_REV [cytosol] -> 17beta-estradiol-3,4-quinone [cytosol] + GSH [cytosol]. (reversible) (No13), encoded by GSTM2.
- 2.0276e-07 prot_P09211 [extracellular] + pmet_HMR_2095 [cytosol] -> 4-hydroxy-17beta-estradiol-2-S-glutathione [cytosol]. (No2), encoded by GSTP1.
- 2.0276e-07 prot_Q99735 [extracellular] + pmet_HMR_2095 [cytosol] -> 4-hydroxy-17beta-estradiol-2-S-glutathione [cytosol]. (No3), encoded by MGST2.
- 2.0276e-07 prot_O43708 [extracellular] + pmet_HMR_2095 [cytosol] -> 4-hydroxy-17beta-estradiol-2-S-glutathione [cytosol]. (No4), encoded by GSTZ1.
- 2.0276e-07 prot_P0CG30 [extracellular] + pmet_HMR_2095 [cytosol] -> 4-hydroxy-17beta-estradiol-2-S-glutathione [cytosol]. (No5), encoded by GSTT2B.
- 2.0276e-07 prot_P09488 [extracellular] + pmet_HMR_2095 [cytosol] -> 4-hydroxy-17beta-estradiol-2-S-glutathione [cytosol]. (No6), encoded by GSTM1.
- 2.0276e-07 prot_P21266 [extracellular] + pmet_HMR_2095 [cytosol] -> 4-hydroxy-17beta-estradiol-2-S-glutathione [cytosol]. (No7), encoded by GSTM3.
- 2.0276e-07 prot_O14880 [extracellular] + pmet_HMR_2095 [cytosol] -> 4-hydroxy-17beta-estradiol-2-S-glutathione [cytosol]. (No8), encoded by MGST3.
- 2.0276e-07 prot_P78417 [extracellular] + pmet_HMR_2095 [cytosol] -> 4-hydroxy-17beta-estradiol-2-S-glutathione [cytosol]. (No9), encoded by GSTO1.
- 2.0276e-07 prot_Q03013 [extracellular] + pmet_HMR_2095 [cytosol] -> 4-hydroxy-17beta-estradiol-2-S-glutathione [cytosol]. (No10), encoded by GSTM4.
- 2.0276e-07 prot_O15217 [extracellular] + pmet_HMR_2095 [cytosol] -> 4-hydroxy-17beta-estradiol-2-S-glutathione [cytosol]. (No11), encoded by GSTA4.
- 2.0276e-07 prot_Q9Y2Q3 [extracellular] + pmet_HMR_2095 [cytosol] -> 4-hydroxy-17beta-estradiol-2-S-glutathione [cytosol]. (No12), encoded by GSTK1.
- 2.0276e-07 prot_P28161 [extracellular] + pmet_HMR_2095 [cytosol] -> 4-hydroxy-17beta-estradiol-2-S-glutathione [cytosol]. (No13), encoded by GSTM2.
- 2.8935e-08 prot_P09211 [extracellular] + pmet_HMR_2072 [cytosol] -> estrone-2,3-quinone [cytosol] + GSH [cytosol]. (No2), encoded by GSTP1.
- 2.8935e-08 prot_Q99735 [extracellular] + pmet_HMR_2072 [cytosol] -> estrone-2,3-quinone [cytosol] + GSH [cytosol]. (No3), encoded by MGST2.
- 2.8935e-08 prot_O43708 [extracellular] + pmet_HMR_2072 [cytosol] -> estrone-2,3-quinone [cytosol] + GSH [cytosol]. (No4), encoded by GSTZ1.
- 2.8935e-08 prot_P0CG30 [extracellular] + pmet_HMR_2072 [cytosol] -> estrone-2,3-quinone [cytosol] + GSH [cytosol]. (No5), encoded by GSTT2B.
- 2.8935e-08 prot_P09488 [extracellular] + pmet_HMR_2072 [cytosol] -> estrone-2,3-quinone [cytosol] + GSH [cytosol]. (No6), encoded by GSTM1.
- 2.8935e-08 prot_P21266 [extracellular] + pmet_HMR_2072 [cytosol] -> estrone-2,3-quinone [cytosol] + GSH [cytosol]. (No7), encoded by GSTM3.
- 2.8935e-08 prot_O14880 [extracellular] + pmet_HMR_2072 [cytosol] -> estrone-2,3-quinone [cytosol] + GSH [cytosol]. (No8), encoded by MGST3.
- 2.8935e-08 prot_P78417 [extracellular] + pmet_HMR_2072 [cytosol] -> estrone-2,3-quinone [cytosol] + GSH [cytosol]. (No9), encoded by GSTO1.
- 2.8935e-08 prot_Q03013 [extracellular] + pmet_HMR_2072 [cytosol] -> estrone-2,3-quinone [cytosol] + GSH [cytosol]. (No10), encoded by GSTM4.
- 2.8935e-08 prot_O15217 [extracellular] + pmet_HMR_2072 [cytosol] -> estrone-2,3-quinone [cytosol] + GSH [cytosol]. (No11), encoded by GSTA4.
- 2.8935e-08 prot_Q9Y2Q3 [extracellular] + pmet_HMR_2072 [cytosol] -> estrone-2,3-quinone [cytosol] + GSH [cytosol]. (No12), encoded by GSTK1.
- 2.8935e-08 prot_P28161 [extracellular] + pmet_HMR_2072 [cytosol] -> estrone-2,3-quinone [cytosol] + GSH [cytosol]. (No13), encoded by GSTM2.
- 2.0276e-07 prot_P09211 [extracellular] + pmet_HMR_2072_REV [cytosol] -> 2-hydroxyestrone-4-S-glutathione [cytosol]. (reversible) (No2), encoded by GSTP1.
- 2.0276e-07 prot_Q99735 [extracellular] + pmet_HMR_2072_REV [cytosol] -> 2-hydroxyestrone-4-S-glutathione [cytosol]. (reversible) (No3), encoded by MGST2.
- 2.0276e-07 prot_O43708 [extracellular] + pmet_HMR_2072_REV [cytosol] -> 2-hydroxyestrone-4-S-glutathione [cytosol]. (reversible) (No4), encoded by GSTZ1.
- 2.0276e-07 prot_P0CG30 [extracellular] + pmet_HMR_2072_REV [cytosol] -> 2-hydroxyestrone-4-S-glutathione [cytosol]. (reversible) (No5), encoded by GSTT2B.
- 2.0276e-07 prot_P09488 [extracellular] + pmet_HMR_2072_REV [cytosol] -> 2-hydroxyestrone-4-S-glutathione [cytosol]. (reversible) (No6), encoded by GSTM1.
- 2.0276e-07 prot_P21266 [extracellular] + pmet_HMR_2072_REV [cytosol] -> 2-hydroxyestrone-4-S-glutathione [cytosol]. (reversible) (No7), encoded by GSTM3.
- 2.0276e-07 prot_O14880 [extracellular] + pmet_HMR_2072_REV [cytosol] -> 2-hydroxyestrone-4-S-glutathione [cytosol]. (reversible) (No8), encoded by MGST3.
- 2.0276e-07 prot_P78417 [extracellular] + pmet_HMR_2072_REV [cytosol] -> 2-hydroxyestrone-4-S-glutathione [cytosol]. (reversible) (No9), encoded by GSTO1.
- 2.0276e-07 prot_Q03013 [extracellular] + pmet_HMR_2072_REV [cytosol] -> 2-hydroxyestrone-4-S-glutathione [cytosol]. (reversible) (No10), encoded by GSTM4.
- 2.0276e-07 prot_O15217 [extracellular] + pmet_HMR_2072_REV [cytosol] -> 2-hydroxyestrone-4-S-glutathione [cytosol]. (reversible) (No11), encoded by GSTA4.
- 2.0276e-07 prot_Q9Y2Q3 [extracellular] + pmet_HMR_2072_REV [cytosol] -> 2-hydroxyestrone-4-S-glutathione [cytosol]. (reversible) (No12), encoded by GSTK1.
- 2.0276e-07 prot_P28161 [extracellular] + pmet_HMR_2072_REV [cytosol] -> 2-hydroxyestrone-4-S-glutathione [cytosol]. (reversible) (No13), encoded by GSTM2.
- 2.8935e-08 prot_P09211 [extracellular] + pmet_HMR_2068 [cytosol] -> estrone-2,3-quinone [cytosol] + GSH [cytosol]. (No2), encoded by GSTP1.
- 2.8935e-08 prot_Q99735 [extracellular] + pmet_HMR_2068 [cytosol] -> estrone-2,3-quinone [cytosol] + GSH [cytosol]. (No3), encoded by MGST2.
- 2.8935e-08 prot_O43708 [extracellular] + pmet_HMR_2068 [cytosol] -> estrone-2,3-quinone [cytosol] + GSH [cytosol]. (No4), encoded by GSTZ1.
- 2.8935e-08 prot_P0CG30 [extracellular] + pmet_HMR_2068 [cytosol] -> estrone-2,3-quinone [cytosol] + GSH [cytosol]. (No5), encoded by GSTT2B.
- 2.8935e-08 prot_P09488 [extracellular] + pmet_HMR_2068 [cytosol] -> estrone-2,3-quinone [cytosol] + GSH [cytosol]. (No6), encoded by GSTM1.
- 2.8935e-08 prot_P21266 [extracellular] + pmet_HMR_2068 [cytosol] -> estrone-2,3-quinone [cytosol] + GSH [cytosol]. (No7), encoded by GSTM3.
- 2.8935e-08 prot_O14880 [extracellular] + pmet_HMR_2068 [cytosol] -> estrone-2,3-quinone [cytosol] + GSH [cytosol]. (No8), encoded by MGST3.
- 2.8935e-08 prot_P78417 [extracellular] + pmet_HMR_2068 [cytosol] -> estrone-2,3-quinone [cytosol] + GSH [cytosol]. (No9), encoded by GSTO1.
- 2.8935e-08 prot_Q03013 [extracellular] + pmet_HMR_2068 [cytosol] -> estrone-2,3-quinone [cytosol] + GSH [cytosol]. (No10), encoded by GSTM4.
- 2.8935e-08 prot_O15217 [extracellular] + pmet_HMR_2068 [cytosol] -> estrone-2,3-quinone [cytosol] + GSH [cytosol]. (No11), encoded by GSTA4.
- 2.8935e-08 prot_Q9Y2Q3 [extracellular] + pmet_HMR_2068 [cytosol] -> estrone-2,3-quinone [cytosol] + GSH [cytosol]. (No12), encoded by GSTK1.
- 2.8935e-08 prot_P28161 [extracellular] + pmet_HMR_2068 [cytosol] -> estrone-2,3-quinone [cytosol] + GSH [cytosol]. (No13), encoded by GSTM2.
- 2-hydroxyestrone-1-S-glutathione -> pmet_HMR_2069 in the mitochondria. (arm), encoded by GSTO2 or GSTP1 or MGST2 or GSTT2 or GSTZ1 or GSTT2B or GSTM1 or GSTM3 or MGST3 or GSTO1 or GSTM4 or GSTA4 or GSTK1 or GSTM2.
- 2.8935e-08 prot_Q9H4Y5 [extracellular] + pmet_HMR_2069 [mitochondria] -> estrone-2,3-quinone [mitochondria] + GSH [mitochondria]. (No1), encoded by GSTO2.
- estrone-2,3-quinone + GSH -> pmet_HMR_2069_REV in the mitochondria. (reversible) (arm), encoded by GSTO2 or GSTP1 or MGST2 or GSTT2 or GSTZ1 or GSTT2B or GSTM1 or GSTM3 or MGST3 or GSTO1 or GSTM4 or GSTA4 or GSTK1 or GSTM2.
- 2.0276e-07 prot_Q9H4Y5 [extracellular] + pmet_HMR_2069_REV [mitochondria] -> 2-hydroxyestrone-1-S-glutathione [mitochondria]. (reversible) (No1), encoded by GSTO2.
- 2.0276e-07 prot_P09211 [extracellular] + pmet_HMR_2069_REV [mitochondria] -> 2-hydroxyestrone-1-S-glutathione [mitochondria]. (reversible) (No2), encoded by GSTP1.
- 2.0276e-07 prot_Q99735 [extracellular] + pmet_HMR_2069_REV [mitochondria] -> 2-hydroxyestrone-1-S-glutathione [mitochondria]. (reversible) (No3), encoded by MGST2.
- 2.0276e-07 prot_O43708 [extracellular] + pmet_HMR_2069_REV [mitochondria] -> 2-hydroxyestrone-1-S-glutathione [mitochondria]. (reversible) (No4), encoded by GSTZ1.
- 2.0276e-07 prot_P0CG30 [extracellular] + pmet_HMR_2069_REV [mitochondria] -> 2-hydroxyestrone-1-S-glutathione [mitochondria]. (reversible) (No5), encoded by GSTT2B.
- 2.0276e-07 prot_P09488 [extracellular] + pmet_HMR_2069_REV [mitochondria] -> 2-hydroxyestrone-1-S-glutathione [mitochondria]. (reversible) (No6), encoded by GSTM1.
- 2.0276e-07 prot_P21266 [extracellular] + pmet_HMR_2069_REV [mitochondria] -> 2-hydroxyestrone-1-S-glutathione [mitochondria]. (reversible) (No7), encoded by GSTM3.
- 2.0276e-07 prot_O14880 [extracellular] + pmet_HMR_2069_REV [mitochondria] -> 2-hydroxyestrone-1-S-glutathione [mitochondria]. (reversible) (No8), encoded by MGST3.
- 2.0276e-07 prot_P78417 [extracellular] + pmet_HMR_2069_REV [mitochondria] -> 2-hydroxyestrone-1-S-glutathione [mitochondria]. (reversible) (No9), encoded by GSTO1.
- 2.0276e-07 prot_Q03013 [extracellular] + pmet_HMR_2069_REV [mitochondria] -> 2-hydroxyestrone-1-S-glutathione [mitochondria]. (reversible) (No10), encoded by GSTM4.
- 2.0276e-07 prot_O15217 [extracellular] + pmet_HMR_2069_REV [mitochondria] -> 2-hydroxyestrone-1-S-glutathione [mitochondria]. (reversible) (No11), encoded by GSTA4.
- 2.0276e-07 prot_Q9Y2Q3 [extracellular] + pmet_HMR_2069_REV [mitochondria] -> 2-hydroxyestrone-1-S-glutathione [mitochondria]. (reversible) (No12), encoded by GSTK1.
- 2.0276e-07 prot_P28161 [extracellular] + pmet_HMR_2069_REV [mitochondria] -> 2-hydroxyestrone-1-S-glutathione [mitochondria]. (reversible) (No13), encoded by GSTM2.
- estrone-2,3-quinone + GSH -> pmet_HMR_2073_REV in the mitochondria. (reversible) (arm), encoded by GSTO2 or GSTP1 or MGST2 or GSTT2 or GSTZ1 or GSTT2B or GSTM1 or GSTM3 or MGST3 or GSTO1 or GSTM4 or GSTA4 or GSTK1 or GSTM2.
- 2.0276e-07 prot_Q9H4Y5 [extracellular] + pmet_HMR_2073_REV [mitochondria] -> 2-hydroxyestrone-4-S-glutathione [mitochondria]. (reversible) (No1), encoded by GSTO2.
- 2-hydroxyestrone-4-S-glutathione -> pmet_HMR_2073 in the mitochondria. (arm), encoded by GSTO2 or GSTP1 or MGST2 or GSTT2 or GSTZ1 or GSTT2B or GSTM1 or GSTM3 or MGST3 or GSTO1 or GSTM4 or GSTA4 or GSTK1 or GSTM2.
- 2.8935e-08 prot_Q9H4Y5 [extracellular] + pmet_HMR_2073 [mitochondria] -> estrone-2,3-quinone [mitochondria] + GSH [mitochondria]. (No1), encoded by GSTO2.
- 17beta-estradiol-3,4-quinone + GSH -> pmet_HMR_2096 in the mitochondria. (arm), encoded by GSTO2 or GSTP1 or MGST2 or GSTT2 or GSTZ1 or GSTT2B or GSTM1 or GSTM3 or MGST3 or GSTO1 or GSTM4 or GSTA4 or GSTK1 or GSTM2.
- 2.0276e-07 prot_Q9H4Y5 [extracellular] + pmet_HMR_2096 [mitochondria] -> 4-hydroxy-17beta-estradiol-2-S-glutathione [mitochondria]. (No1), encoded by GSTO2.
- 4-hydroxy-17beta-estradiol-2-S-glutathione -> pmet_HMR_2096_REV in the mitochondria. (reversible) (arm), encoded by GSTO2 or GSTP1 or MGST2 or GSTT2 or GSTZ1 or GSTT2B or GSTM1 or GSTM3 or MGST3 or GSTO1 or GSTM4 or GSTA4 or GSTK1 or GSTM2.
- 2.8935e-08 prot_Q9H4Y5 [extracellular] + pmet_HMR_2096_REV [mitochondria] -> 17beta-estradiol-3,4-quinone [mitochondria] + GSH [mitochondria]. (reversible) (No1), encoded by GSTO2.
- 17beta-estradiol-2,3-quinone + GSH -> pmet_HMR_2107 in the mitochondria. (arm), encoded by GSTO2 or GSTP1 or MGST2 or GSTT2 or GSTZ1 or GSTT2B or GSTM1 or GSTM3 or MGST3 or GSTO1 or GSTM4 or GSTA4 or GSTK1 or GSTM2.
- 2.0276e-07 prot_Q9H4Y5 [extracellular] + pmet_HMR_2107 [mitochondria] -> 2-hydroxy-17beta-estradiol-4-S-glutathione [mitochondria]. (No1), encoded by GSTO2.
- 2-hydroxy-17beta-estradiol-4-S-glutathione -> pmet_HMR_2107_REV in the mitochondria. (reversible) (arm), encoded by GSTO2 or GSTP1 or MGST2 or GSTT2 or GSTZ1 or GSTT2B or GSTM1 or GSTM3 or MGST3 or GSTO1 or GSTM4 or GSTA4 or GSTK1 or GSTM2.
- 2.8935e-08 prot_Q9H4Y5 [extracellular] + pmet_HMR_2107_REV [mitochondria] -> 17beta-estradiol-2,3-quinone [mitochondria] + GSH [mitochondria]. (reversible) (No1), encoded by GSTO2.
- 17beta-estradiol-2,3-quinone + GSH -> pmet_HMR_2111 in the mitochondria. (arm), encoded by GSTO2 or GSTP1 or MGST2 or GSTT2 or GSTZ1 or GSTT2B or GSTM1 or GSTM3 or MGST3 or GSTO1 or GSTM4 or GSTA4 or GSTK1 or GSTM2.
- 2.0276e-07 prot_Q9H4Y5 [extracellular] + pmet_HMR_2111 [mitochondria] -> 2-hydroxy-17beta-estradiol-1-S-glutathione [mitochondria]. (No1), encoded by GSTO2.
- 2-hydroxy-17beta-estradiol-1-S-glutathione -> pmet_HMR_2111_REV in the mitochondria. (reversible) (arm), encoded by GSTO2 or GSTP1 or MGST2 or GSTT2 or GSTZ1 or GSTT2B or GSTM1 or GSTM3 or MGST3 or GSTO1 or GSTM4 or GSTA4 or GSTK1 or GSTM2.
- 2.8935e-08 prot_Q9H4Y5 [extracellular] + pmet_HMR_2111_REV [mitochondria] -> 17beta-estradiol-2,3-quinone [mitochondria] + GSH [mitochondria]. (reversible) (No1), encoded by GSTO2.
- estrone-3,4-quinone + GSH -> pmet_HMR_2084_REV in the mitochondria. (reversible) (arm), encoded by GSTO2 or GSTP1 or MGST2 or GSTT2 or GSTZ1 or GSTT2B or GSTM1 or GSTM3 or MGST3 or GSTO1 or GSTM4 or GSTA4 or GSTK1 or GSTM2.
- 2.0276e-07 prot_Q9H4Y5 [extracellular] + pmet_HMR_2084_REV [mitochondria] -> 4-hydroxyestrone-2-S-glutathione [mitochondria]. (reversible) (No1), encoded by GSTO2.
- 4-hydroxyestrone-2-S-glutathione -> pmet_HMR_2084 in the mitochondria. (arm), encoded by GSTO2 or GSTP1 or MGST2 or GSTT2 or GSTZ1 or GSTT2B or GSTM1 or GSTM3 or MGST3 or GSTO1 or GSTM4 or GSTA4 or GSTK1 or GSTM2.
- 2.8935e-08 prot_Q9H4Y5 [extracellular] + pmet_HMR_2084 [mitochondria] -> estrone-3,4-quinone [mitochondria] + GSH [mitochondria]. (No1), encoded by GSTO2.
- 2.8935e-08 prot_P09211 [extracellular] + pmet_HMR_2084 [mitochondria] -> estrone-3,4-quinone [mitochondria] + GSH [mitochondria]. (No2), encoded by GSTP1.
- 2.8935e-08 prot_Q99735 [extracellular] + pmet_HMR_2084 [mitochondria] -> estrone-3,4-quinone [mitochondria] + GSH [mitochondria]. (No3), encoded by MGST2.
- 2.8935e-08 prot_O43708 [extracellular] + pmet_HMR_2084 [mitochondria] -> estrone-3,4-quinone [mitochondria] + GSH [mitochondria]. (No4), encoded by GSTZ1.
- 2.8935e-08 prot_P0CG30 [extracellular] + pmet_HMR_2084 [mitochondria] -> estrone-3,4-quinone [mitochondria] + GSH [mitochondria]. (No5), encoded by GSTT2B.
- 2.8935e-08 prot_P09488 [extracellular] + pmet_HMR_2084 [mitochondria] -> estrone-3,4-quinone [mitochondria] + GSH [mitochondria]. (No6), encoded by GSTM1.
- 2.8935e-08 prot_P21266 [extracellular] + pmet_HMR_2084 [mitochondria] -> estrone-3,4-quinone [mitochondria] + GSH [mitochondria]. (No7), encoded by GSTM3.
- 2.8935e-08 prot_O14880 [extracellular] + pmet_HMR_2084 [mitochondria] -> estrone-3,4-quinone [mitochondria] + GSH [mitochondria]. (No8), encoded by MGST3.
- 2.8935e-08 prot_P78417 [extracellular] + pmet_HMR_2084 [mitochondria] -> estrone-3,4-quinone [mitochondria] + GSH [mitochondria]. (No9), encoded by GSTO1.
- 2.8935e-08 prot_Q03013 [extracellular] + pmet_HMR_2084 [mitochondria] -> estrone-3,4-quinone [mitochondria] + GSH [mitochondria]. (No10), encoded by GSTM4.
- 2.8935e-08 prot_O15217 [extracellular] + pmet_HMR_2084 [mitochondria] -> estrone-3,4-quinone [mitochondria] + GSH [mitochondria]. (No11), encoded by GSTA4.
- 2.8935e-08 prot_Q9Y2Q3 [extracellular] + pmet_HMR_2084 [mitochondria] -> estrone-3,4-quinone [mitochondria] + GSH [mitochondria]. (No12), encoded by GSTK1.
- 2.8935e-08 prot_P28161 [extracellular] + pmet_HMR_2084 [mitochondria] -> estrone-3,4-quinone [mitochondria] + GSH [mitochondria]. (No13), encoded by GSTM2.
- 2.0276e-07 prot_P09211 [extracellular] + pmet_HMR_2084_REV [mitochondria] -> 4-hydroxyestrone-2-S-glutathione [mitochondria]. (reversible) (No2), encoded by GSTP1.
- 2.0276e-07 prot_Q99735 [extracellular] + pmet_HMR_2084_REV [mitochondria] -> 4-hydroxyestrone-2-S-glutathione [mitochondria]. (reversible) (No3), encoded by MGST2.
- 2.0276e-07 prot_O43708 [extracellular] + pmet_HMR_2084_REV [mitochondria] -> 4-hydroxyestrone-2-S-glutathione [mitochondria]. (reversible) (No4), encoded by GSTZ1.
- 2.0276e-07 prot_P0CG30 [extracellular] + pmet_HMR_2084_REV [mitochondria] -> 4-hydroxyestrone-2-S-glutathione [mitochondria]. (reversible) (No5), encoded by GSTT2B.
- 2.0276e-07 prot_P09488 [extracellular] + pmet_HMR_2084_REV [mitochondria] -> 4-hydroxyestrone-2-S-glutathione [mitochondria]. (reversible) (No6), encoded by GSTM1.
- 2.0276e-07 prot_P21266 [extracellular] + pmet_HMR_2084_REV [mitochondria] -> 4-hydroxyestrone-2-S-glutathione [mitochondria]. (reversible) (No7), encoded by GSTM3.
- 2.0276e-07 prot_O14880 [extracellular] + pmet_HMR_2084_REV [mitochondria] -> 4-hydroxyestrone-2-S-glutathione [mitochondria]. (reversible) (No8), encoded by MGST3.
- 2.0276e-07 prot_P78417 [extracellular] + pmet_HMR_2084_REV [mitochondria] -> 4-hydroxyestrone-2-S-glutathione [mitochondria]. (reversible) (No9), encoded by GSTO1.
- 2.0276e-07 prot_Q03013 [extracellular] + pmet_HMR_2084_REV [mitochondria] -> 4-hydroxyestrone-2-S-glutathione [mitochondria]. (reversible) (No10), encoded by GSTM4.
- 2.0276e-07 prot_O15217 [extracellular] + pmet_HMR_2084_REV [mitochondria] -> 4-hydroxyestrone-2-S-glutathione [mitochondria]. (reversible) (No11), encoded by GSTA4.
- 2.0276e-07 prot_Q9Y2Q3 [extracellular] + pmet_HMR_2084_REV [mitochondria] -> 4-hydroxyestrone-2-S-glutathione [mitochondria]. (reversible) (No12), encoded by GSTK1.
- 2.0276e-07 prot_P28161 [extracellular] + pmet_HMR_2084_REV [mitochondria] -> 4-hydroxyestrone-2-S-glutathione [mitochondria]. (reversible) (No13), encoded by GSTM2.
- 2.8935e-08 prot_P09211 [extracellular] + pmet_HMR_2111_REV [mitochondria] -> 17beta-estradiol-2,3-quinone [mitochondria] + GSH [mitochondria]. (reversible) (No2), encoded by GSTP1.
- 2.8935e-08 prot_Q99735 [extracellular] + pmet_HMR_2111_REV [mitochondria] -> 17beta-estradiol-2,3-quinone [mitochondria] + GSH [mitochondria]. (reversible) (No3), encoded by MGST2.
- 2.8935e-08 prot_O43708 [extracellular] + pmet_HMR_2111_REV [mitochondria] -> 17beta-estradiol-2,3-quinone [mitochondria] + GSH [mitochondria]. (reversible) (No4), encoded by GSTZ1.
- 2.8935e-08 prot_P0CG30 [extracellular] + pmet_HMR_2111_REV [mitochondria] -> 17beta-estradiol-2,3-quinone [mitochondria] + GSH [mitochondria]. (reversible) (No5), encoded by GSTT2B.
- 2.8935e-08 prot_P09488 [extracellular] + pmet_HMR_2111_REV [mitochondria] -> 17beta-estradiol-2,3-quinone [mitochondria] + GSH [mitochondria]. (reversible) (No6), encoded by GSTM1.
- 2.8935e-08 prot_P21266 [extracellular] + pmet_HMR_2111_REV [mitochondria] -> 17beta-estradiol-2,3-quinone [mitochondria] + GSH [mitochondria]. (reversible) (No7), encoded by GSTM3.
- 2.8935e-08 prot_O14880 [extracellular] + pmet_HMR_2111_REV [mitochondria] -> 17beta-estradiol-2,3-quinone [mitochondria] + GSH [mitochondria]. (reversible) (No8), encoded by MGST3.
- 2.8935e-08 prot_P78417 [extracellular] + pmet_HMR_2111_REV [mitochondria] -> 17beta-estradiol-2,3-quinone [mitochondria] + GSH [mitochondria]. (reversible) (No9), encoded by GSTO1.
- 2.8935e-08 prot_Q03013 [extracellular] + pmet_HMR_2111_REV [mitochondria] -> 17beta-estradiol-2,3-quinone [mitochondria] + GSH [mitochondria]. (reversible) (No10), encoded by GSTM4.
- 2.8935e-08 prot_O15217 [extracellular] + pmet_HMR_2111_REV [mitochondria] -> 17beta-estradiol-2,3-quinone [mitochondria] + GSH [mitochondria]. (reversible) (No11), encoded by GSTA4.
- 2.8935e-08 prot_Q9Y2Q3 [extracellular] + pmet_HMR_2111_REV [mitochondria] -> 17beta-estradiol-2,3-quinone [mitochondria] + GSH [mitochondria]. (reversible) (No12), encoded by GSTK1.
- 2.8935e-08 prot_P28161 [extracellular] + pmet_HMR_2111_REV [mitochondria] -> 17beta-estradiol-2,3-quinone [mitochondria] + GSH [mitochondria]. (reversible) (No13), encoded by GSTM2.
- 2.0276e-07 prot_P09211 [extracellular] + pmet_HMR_2111 [mitochondria] -> 2-hydroxy-17beta-estradiol-1-S-glutathione [mitochondria]. (No2), encoded by GSTP1.
- 2.0276e-07 prot_Q99735 [extracellular] + pmet_HMR_2111 [mitochondria] -> 2-hydroxy-17beta-estradiol-1-S-glutathione [mitochondria]. (No3), encoded by MGST2.
- 2.0276e-07 prot_O43708 [extracellular] + pmet_HMR_2111 [mitochondria] -> 2-hydroxy-17beta-estradiol-1-S-glutathione [mitochondria]. (No4), encoded by GSTZ1.
- 2.0276e-07 prot_P0CG30 [extracellular] + pmet_HMR_2111 [mitochondria] -> 2-hydroxy-17beta-estradiol-1-S-glutathione [mitochondria]. (No5), encoded by GSTT2B.
- 2.0276e-07 prot_P09488 [extracellular] + pmet_HMR_2111 [mitochondria] -> 2-hydroxy-17beta-estradiol-1-S-glutathione [mitochondria]. (No6), encoded by GSTM1.
- 2.0276e-07 prot_P21266 [extracellular] + pmet_HMR_2111 [mitochondria] -> 2-hydroxy-17beta-estradiol-1-S-glutathione [mitochondria]. (No7), encoded by GSTM3.
- 2.0276e-07 prot_O14880 [extracellular] + pmet_HMR_2111 [mitochondria] -> 2-hydroxy-17beta-estradiol-1-S-glutathione [mitochondria]. (No8), encoded by MGST3.
- 2.0276e-07 prot_P78417 [extracellular] + pmet_HMR_2111 [mitochondria] -> 2-hydroxy-17beta-estradiol-1-S-glutathione [mitochondria]. (No9), encoded by GSTO1.
- 2.0276e-07 prot_Q03013 [extracellular] + pmet_HMR_2111 [mitochondria] -> 2-hydroxy-17beta-estradiol-1-S-glutathione [mitochondria]. (No10), encoded by GSTM4.
- 2.0276e-07 prot_O15217 [extracellular] + pmet_HMR_2111 [mitochondria] -> 2-hydroxy-17beta-estradiol-1-S-glutathione [mitochondria]. (No11), encoded by GSTA4.
- 2.0276e-07 prot_Q9Y2Q3 [extracellular] + pmet_HMR_2111 [mitochondria] -> 2-hydroxy-17beta-estradiol-1-S-glutathione [mitochondria]. (No12), encoded by GSTK1.
- 2.0276e-07 prot_P28161 [extracellular] + pmet_HMR_2111 [mitochondria] -> 2-hydroxy-17beta-estradiol-1-S-glutathione [mitochondria]. (No13), encoded by GSTM2.
- 2.8935e-08 prot_P09211 [extracellular] + pmet_HMR_2107_REV [mitochondria] -> 17beta-estradiol-2,3-quinone [mitochondria] + GSH [mitochondria]. (reversible) (No2), encoded by GSTP1.
- 2.8935e-08 prot_Q99735 [extracellular] + pmet_HMR_2107_REV [mitochondria] -> 17beta-estradiol-2,3-quinone [mitochondria] + GSH [mitochondria]. (reversible) (No3), encoded by MGST2.
- 2.8935e-08 prot_O43708 [extracellular] + pmet_HMR_2107_REV [mitochondria] -> 17beta-estradiol-2,3-quinone [mitochondria] + GSH [mitochondria]. (reversible) (No4), encoded by GSTZ1.
- 2.8935e-08 prot_P0CG30 [extracellular] + pmet_HMR_2107_REV [mitochondria] -> 17beta-estradiol-2,3-quinone [mitochondria] + GSH [mitochondria]. (reversible) (No5), encoded by GSTT2B.
- 2.8935e-08 prot_P09488 [extracellular] + pmet_HMR_2107_REV [mitochondria] -> 17beta-estradiol-2,3-quinone [mitochondria] + GSH [mitochondria]. (reversible) (No6), encoded by GSTM1.
- 2.8935e-08 prot_P21266 [extracellular] + pmet_HMR_2107_REV [mitochondria] -> 17beta-estradiol-2,3-quinone [mitochondria] + GSH [mitochondria]. (reversible) (No7), encoded by GSTM3.
- 2.8935e-08 prot_O14880 [extracellular] + pmet_HMR_2107_REV [mitochondria] -> 17beta-estradiol-2,3-quinone [mitochondria] + GSH [mitochondria]. (reversible) (No8), encoded by MGST3.
- 2.8935e-08 prot_P78417 [extracellular] + pmet_HMR_2107_REV [mitochondria] -> 17beta-estradiol-2,3-quinone [mitochondria] + GSH [mitochondria]. (reversible) (No9), encoded by GSTO1.
- 2.8935e-08 prot_Q03013 [extracellular] + pmet_HMR_2107_REV [mitochondria] -> 17beta-estradiol-2,3-quinone [mitochondria] + GSH [mitochondria]. (reversible) (No10), encoded by GSTM4.
- 2.8935e-08 prot_O15217 [extracellular] + pmet_HMR_2107_REV [mitochondria] -> 17beta-estradiol-2,3-quinone [mitochondria] + GSH [mitochondria]. (reversible) (No11), encoded by GSTA4.
- 2.8935e-08 prot_Q9Y2Q3 [extracellular] + pmet_HMR_2107_REV [mitochondria] -> 17beta-estradiol-2,3-quinone [mitochondria] + GSH [mitochondria]. (reversible) (No12), encoded by GSTK1.
- 2.8935e-08 prot_P28161 [extracellular] + pmet_HMR_2107_REV [mitochondria] -> 17beta-estradiol-2,3-quinone [mitochondria] + GSH [mitochondria]. (reversible) (No13), encoded by GSTM2.
- 2.0276e-07 prot_P09211 [extracellular] + pmet_HMR_2107 [mitochondria] -> 2-hydroxy-17beta-estradiol-4-S-glutathione [mitochondria]. (No2), encoded by GSTP1.
- 2.0276e-07 prot_Q99735 [extracellular] + pmet_HMR_2107 [mitochondria] -> 2-hydroxy-17beta-estradiol-4-S-glutathione [mitochondria]. (No3), encoded by MGST2.
- 2.0276e-07 prot_O43708 [extracellular] + pmet_HMR_2107 [mitochondria] -> 2-hydroxy-17beta-estradiol-4-S-glutathione [mitochondria]. (No4), encoded by GSTZ1.
- 2.0276e-07 prot_P0CG30 [extracellular] + pmet_HMR_2107 [mitochondria] -> 2-hydroxy-17beta-estradiol-4-S-glutathione [mitochondria]. (No5), encoded by GSTT2B.
- 2.0276e-07 prot_P09488 [extracellular] + pmet_HMR_2107 [mitochondria] -> 2-hydroxy-17beta-estradiol-4-S-glutathione [mitochondria]. (No6), encoded by GSTM1.
- 2.0276e-07 prot_P21266 [extracellular] + pmet_HMR_2107 [mitochondria] -> 2-hydroxy-17beta-estradiol-4-S-glutathione [mitochondria]. (No7), encoded by GSTM3.
- 2.0276e-07 prot_O14880 [extracellular] + pmet_HMR_2107 [mitochondria] -> 2-hydroxy-17beta-estradiol-4-S-glutathione [mitochondria]. (No8), encoded by MGST3.
- 2.0276e-07 prot_P78417 [extracellular] + pmet_HMR_2107 [mitochondria] -> 2-hydroxy-17beta-estradiol-4-S-glutathione [mitochondria]. (No9), encoded by GSTO1.
- 2.0276e-07 prot_Q03013 [extracellular] + pmet_HMR_2107 [mitochondria] -> 2-hydroxy-17beta-estradiol-4-S-glutathione [mitochondria]. (No10), encoded by GSTM4.
- 2.0276e-07 prot_O15217 [extracellular] + pmet_HMR_2107 [mitochondria] -> 2-hydroxy-17beta-estradiol-4-S-glutathione [mitochondria]. (No11), encoded by GSTA4.
- 2.0276e-07 prot_Q9Y2Q3 [extracellular] + pmet_HMR_2107 [mitochondria] -> 2-hydroxy-17beta-estradiol-4-S-glutathione [mitochondria]. (No12), encoded by GSTK1.
- 2.0276e-07 prot_P28161 [extracellular] + pmet_HMR_2107 [mitochondria] -> 2-hydroxy-17beta-estradiol-4-S-glutathione [mitochondria]. (No13), encoded by GSTM2.
- 2.8935e-08 prot_P09211 [extracellular] + pmet_HMR_2096_REV [mitochondria] -> 17beta-estradiol-3,4-quinone [mitochondria] + GSH [mitochondria]. (reversible) (No2), encoded by GSTP1.
- 2.8935e-08 prot_Q99735 [extracellular] + pmet_HMR_2096_REV [mitochondria] -> 17beta-estradiol-3,4-quinone [mitochondria] + GSH [mitochondria]. (reversible) (No3), encoded by MGST2.
- 2.8935e-08 prot_O43708 [extracellular] + pmet_HMR_2096_REV [mitochondria] -> 17beta-estradiol-3,4-quinone [mitochondria] + GSH [mitochondria]. (reversible) (No4), encoded by GSTZ1.
- 2.8935e-08 prot_P0CG30 [extracellular] + pmet_HMR_2096_REV [mitochondria] -> 17beta-estradiol-3,4-quinone [mitochondria] + GSH [mitochondria]. (reversible) (No5), encoded by GSTT2B.
- 2.8935e-08 prot_P09488 [extracellular] + pmet_HMR_2096_REV [mitochondria] -> 17beta-estradiol-3,4-quinone [mitochondria] + GSH [mitochondria]. (reversible) (No6), encoded by GSTM1.
- 2.8935e-08 prot_P21266 [extracellular] + pmet_HMR_2096_REV [mitochondria] -> 17beta-estradiol-3,4-quinone [mitochondria] + GSH [mitochondria]. (reversible) (No7), encoded by GSTM3.
- 2.8935e-08 prot_O14880 [extracellular] + pmet_HMR_2096_REV [mitochondria] -> 17beta-estradiol-3,4-quinone [mitochondria] + GSH [mitochondria]. (reversible) (No8), encoded by MGST3.
- 2.8935e-08 prot_P78417 [extracellular] + pmet_HMR_2096_REV [mitochondria] -> 17beta-estradiol-3,4-quinone [mitochondria] + GSH [mitochondria]. (reversible) (No9), encoded by GSTO1.
- 2.8935e-08 prot_Q03013 [extracellular] + pmet_HMR_2096_REV [mitochondria] -> 17beta-estradiol-3,4-quinone [mitochondria] + GSH [mitochondria]. (reversible) (No10), encoded by GSTM4.
- 2.8935e-08 prot_O15217 [extracellular] + pmet_HMR_2096_REV [mitochondria] -> 17beta-estradiol-3,4-quinone [mitochondria] + GSH [mitochondria]. (reversible) (No11), encoded by GSTA4.
- 2.8935e-08 prot_Q9Y2Q3 [extracellular] + pmet_HMR_2096_REV [mitochondria] -> 17beta-estradiol-3,4-quinone [mitochondria] + GSH [mitochondria]. (reversible) (No12), encoded by GSTK1.
- 2.8935e-08 prot_P28161 [extracellular] + pmet_HMR_2096_REV [mitochondria] -> 17beta-estradiol-3,4-quinone [mitochondria] + GSH [mitochondria]. (reversible) (No13), encoded by GSTM2.
- 2.0276e-07 prot_P09211 [extracellular] + pmet_HMR_2096 [mitochondria] -> 4-hydroxy-17beta-estradiol-2-S-glutathione [mitochondria]. (No2), encoded by GSTP1.
- 2.0276e-07 prot_Q99735 [extracellular] + pmet_HMR_2096 [mitochondria] -> 4-hydroxy-17beta-estradiol-2-S-glutathione [mitochondria]. (No3), encoded by MGST2.
- 2.0276e-07 prot_O43708 [extracellular] + pmet_HMR_2096 [mitochondria] -> 4-hydroxy-17beta-estradiol-2-S-glutathione [mitochondria]. (No4), encoded by GSTZ1.
- 2.0276e-07 prot_P0CG30 [extracellular] + pmet_HMR_2096 [mitochondria] -> 4-hydroxy-17beta-estradiol-2-S-glutathione [mitochondria]. (No5), encoded by GSTT2B.
- 2.0276e-07 prot_P09488 [extracellular] + pmet_HMR_2096 [mitochondria] -> 4-hydroxy-17beta-estradiol-2-S-glutathione [mitochondria]. (No6), encoded by GSTM1.
- 2.0276e-07 prot_P21266 [extracellular] + pmet_HMR_2096 [mitochondria] -> 4-hydroxy-17beta-estradiol-2-S-glutathione [mitochondria]. (No7), encoded by GSTM3.
- 2.0276e-07 prot_O14880 [extracellular] + pmet_HMR_2096 [mitochondria] -> 4-hydroxy-17beta-estradiol-2-S-glutathione [mitochondria]. (No8), encoded by MGST3.
- 2.0276e-07 prot_P78417 [extracellular] + pmet_HMR_2096 [mitochondria] -> 4-hydroxy-17beta-estradiol-2-S-glutathione [mitochondria]. (No9), encoded by GSTO1.
- 2.0276e-07 prot_Q03013 [extracellular] + pmet_HMR_2096 [mitochondria] -> 4-hydroxy-17beta-estradiol-2-S-glutathione [mitochondria]. (No10), encoded by GSTM4.
- 2.0276e-07 prot_O15217 [extracellular] + pmet_HMR_2096 [mitochondria] -> 4-hydroxy-17beta-estradiol-2-S-glutathione [mitochondria]. (No11), encoded by GSTA4.
- 2.0276e-07 prot_Q9Y2Q3 [extracellular] + pmet_HMR_2096 [mitochondria] -> 4-hydroxy-17beta-estradiol-2-S-glutathione [mitochondria]. (No12), encoded by GSTK1.
- 2.0276e-07 prot_P28161 [extracellular] + pmet_HMR_2096 [mitochondria] -> 4-hydroxy-17beta-estradiol-2-S-glutathione [mitochondria]. (No13), encoded by GSTM2.
- 2.8935e-08 prot_P09211 [extracellular] + pmet_HMR_2073 [mitochondria] -> estrone-2,3-quinone [mitochondria] + GSH [mitochondria]. (No2), encoded by GSTP1.
- 2.8935e-08 prot_Q99735 [extracellular] + pmet_HMR_2073 [mitochondria] -> estrone-2,3-quinone [mitochondria] + GSH [mitochondria]. (No3), encoded by MGST2.
- 2.8935e-08 prot_O43708 [extracellular] + pmet_HMR_2073 [mitochondria] -> estrone-2,3-quinone [mitochondria] + GSH [mitochondria]. (No4), encoded by GSTZ1.
- 2.8935e-08 prot_P0CG30 [extracellular] + pmet_HMR_2073 [mitochondria] -> estrone-2,3-quinone [mitochondria] + GSH [mitochondria]. (No5), encoded by GSTT2B.
- 2.8935e-08 prot_P09488 [extracellular] + pmet_HMR_2073 [mitochondria] -> estrone-2,3-quinone [mitochondria] + GSH [mitochondria]. (No6), encoded by GSTM1.
- 2.8935e-08 prot_P21266 [extracellular] + pmet_HMR_2073 [mitochondria] -> estrone-2,3-quinone [mitochondria] + GSH [mitochondria]. (No7), encoded by GSTM3.